alkane biosynthesis I in Bacteroides caecimuris
Subsystem of I48 (AGStecher/OMM12-Resource), a genome-scale metabolic model of Bacteroides caecimuris. It holds 4 reactions and 1 gene.

1. myristate-[acyl-carrier-protein] ligase (rxn08014_c0), EC 6.2.1.20
   ATP + ACP + Myristic acid -> H+ + AMP + PPi + Myristoyl-ACP  (cytosol)
   Genes: QQR19030_1

2. laurate-[acyl-carrier-protein] ligase (rxn08020_c0), EC 6.2.1.20
   ATP + ACP + ddca -> H+ + AMP + PPi + Dodecanoyl-ACP  (cytosol)
   Genes: QQR19030_1

3. acyl-[acyl-carrier-protein] synthetase  (n-C10:0) (rxn08021_c0), EC 6.2.1.20
   ATP + ACP + Decanoate -> H+ + AMP + PPi + Decanoyl-ACP  (cytosol)
   Genes: QQR19030_1

4. acyl-[acyl-carrier-protein] synthetase  (n-C8:0) (rxn08022_c0), EC 6.2.1.20
   ATP + ACP + octanoate -> H+ + AMP + PPi + Octanoyl-ACP  (cytosol)
   Genes: QQR19030_1